Terpenoid backbone biosynthesis in Yarrowia lipolytica CLIB122
Subsystem of blankName (JBiaggi/GECKO), a genome-scale metabolic model of Yarrowia lipolytica CLIB122. It holds 31 reactions and 9 genes.

reaction | equation | compartment | EC | gene rule | PMID
281: cis-prenyltransferase step 01 | farnesyl diphosphate + isopentenyl diphosphate => diphosphate + geranylgeranyl diphosphate | lipid particle | - | YALI0C18799g or YALI0D17556g | -
282: cis-prenyltransferase step 02 | isopentenyl diphosphate + geranylgeranyl diphosphate => diphosphate + pentaprenyl diphosphate | lipid particle | - | YALI0C18799g or YALI0D17556g | -
283: cis-prenyltransferase step 03 | isopentenyl diphosphate + pentaprenyl diphosphate => diphosphate + hexaprenyl diphosphate | lipid particle | - | YALI0C18799g or YALI0D17556g | -
284: cis-prenyltransferase step 04 | isopentenyl diphosphate + hexaprenyl diphosphate => diphosphate + heptaprenyl diphosphate | lipid particle | - | YALI0C18799g or YALI0D17556g | -
285: cis-prenyltransferase step 05 | isopentenyl diphosphate + heptaprenyl diphosphate => diphosphate + octaprenyl diphosphate | lipid particle | - | YALI0C18799g or YALI0D17556g | -
286: cis-prenyltransferase step 06 | isopentenyl diphosphate + octaprenyl diphosphate => diphosphate + nonaprenyl diphosphate | lipid particle | - | YALI0C18799g or YALI0D17556g | -
287: cis-prenyltransferase step 07 | isopentenyl diphosphate + nonaprenyl diphosphate => diphosphate + decaprenyl diphosphate | lipid particle | - | YALI0C18799g or YALI0D17556g | -
288: cis-prenyltransferase step 08 | isopentenyl diphosphate + decaprenyl diphosphate => diphosphate + undecaprenyl diphosphate | lipid particle | - | YALI0C18799g or YALI0D17556g | -
289: cis-prenyltransferase step 09 | isopentenyl diphosphate + undecaprenyl diphosphate => diphosphate + dodecaprenyl diphosphate | lipid particle | - | YALI0C18799g or YALI0D17556g | -
290: cis-prenyltransferase step 10 | isopentenyl diphosphate + dodecaprenyl diphosphate => diphosphate + tridecaprenyl diphosphate | lipid particle | - | YALI0C18799g or YALI0D17556g | -
291: cis-prenyltransferase step 11 | isopentenyl diphosphate + tridecaprenyl diphosphate => diphosphate + tetradecaprenyl diphosphate | lipid particle | - | YALI0C18799g or YALI0D17556g | -
292: cis-prenyltransferase step 12 | isopentenyl diphosphate + tetradecaprenyl diphosphate => diphosphate + pentadecaprenyl diphosphate | lipid particle | - | YALI0C18799g or YALI0D17556g | -
293: cis-prenyltransferase step 13 | isopentenyl diphosphate + pentadecaprenyl diphosphate => diphosphate + hexadecaprenyl diphosphate | lipid particle | - | YALI0C18799g or YALI0D17556g | -
294: cis-prenyltransferase step 14 | isopentenyl diphosphate + hexadecaprenyl diphosphate <=> diphosphate + heptadecaprenyl diphosphate | lipid particle | - | YALI0C18799g or YALI0D17556g | -
295: cis-prenyltransferase step 15 | isopentenyl diphosphate + heptadecaprenyl diphosphate <=> diphosphate + octadecaprenyl diphosphate | lipid particle | - | YALI0C18799g or YALI0D17556g | -
296: cis-prenyltransferase step 16 | isopentenyl diphosphate + octadecaprenyl diphosphate => diphosphate + nonadecaprenyl diphosphate | lipid particle | - | YALI0C18799g or YALI0D17556g | -
297: cis-prenyltransferase step 17 | isopentenyl diphosphate + nonadecaprenyl diphosphate => diphosphate + icosaprenyl diphosphate | lipid particle | - | YALI0C18799g or YALI0D17556g | -
298: cis-prenyltransferase step 18 | isopentenyl diphosphate + icosaprenyl diphosphate => diphosphate + henicosaprenyl diphosphate | lipid particle | - | YALI0C18799g or YALI0D17556g | -
299: cis-prenyltransferase step 19 | isopentenyl diphosphate + henicosaprenyl diphosphate => diphosphate + docosaprenyl diphosphate | lipid particle | - | YALI0C18799g or YALI0D17556g | -
355: dimethylallyltranstransferase | isopentenyl diphosphate + prenyl diphosphate => diphosphate + geranyl diphosphate | cytoplasm | - | YALI0E05753g | -
462: geranyltranstransferase | isopentenyl diphosphate + geranyl diphosphate => diphosphate + farnesyl diphosphate | cytoplasm | - | YALI0E05753g | -
373: farnesyltranstransferase | isopentenyl diphosphate + farnesyl diphosphate => diphosphate + geranylgeranyl diphosphate | cytoplasm | - | YALI0D17050g | -
461: geranylgeranyltranstransferase | isopentenyl diphosphate + geranylgeranyl diphosphate => diphosphate + pentaprenyl diphosphate | cytoplasm | - | - | -
558: hydroxymethylglutaryl CoA reductase | 2 H+_p+1 + 2 NADPH + 3-hydroxy-3-methylglutaryl-CoA => 2 NADP(+) + CoA + (R)-mevalonate | cytoplasm | - | YALI0E04807g | -
735: mevalonate kinase (atp) | ATP + (R)-mevalonate => H+_p+1 + ADP + (R)-5-phosphomevalonic acid | cytoplasm | - | YALI0B16038g | -
904: phosphomevalonate kinase | ATP + (R)-5-phosphomevalonic acid => ADP + (R)-5-diphosphomevalonic acid | cytoplasm | - | YALI0E06193g | -
739: mevalonate pyrophoshate decarboxylase | ATP + (R)-5-diphosphomevalonic acid => phosphate + CO2 + ADP + isopentenyl diphosphate | cytoplasm | - | YALI0F05632g | -
667: isopentenyl-diphosphate D-isomerase | isopentenyl diphosphate <=> prenyl diphosphate | cytoplasm | - | YALI0F04015g | -
736: mevalonate kinase (ctp) | CTP + (R)-mevalonate => H+_p+1 + CDP + (R)-5-phosphomevalonic acid | cytoplasm | - | YALI0B16038g | -
737: mevalonate kinase (gtp) | GTP + (R)-mevalonate => H+_p+1 + GDP + (R)-5-phosphomevalonic acid | cytoplasm | - | YALI0B16038g | -
738: mevalonate kinase (UTP) | UTP + (R)-mevalonate => H+_p+1 + UDP + (R)-5-phosphomevalonic acid | cytoplasm | - | YALI0B16038g | -

Genes: YALI0C18799g, YALI0D17556g, YALI0E05753g, YALI0D17050g, YALI0E04807g, YALI0F04015g, YALI0B16038g, YALI0F05632g, YALI0E06193g